AGORA2 Staphylococcus epidermidis VCU041: Drug metabolism
Organism: Staphylococcus epidermidis VCU041
7 reactions and 5 genes.

reaction | equation | compartment | EC | gene rule | PMID
AC5ASAe: 5-aminosalicylic acid acetylation | 5-Aminosalicylic Acid (Mesalamine) [extracellular space] + Acetyl-CoA [cytosol] -> N-Acetyl-5-Aminosalicylic Acid [extracellular space] + CoA [cytosol] | several | - | 904320.3.520_49.peg | -
ALKP_R788e: Glycerone Phosphate Phosphohydrolase (Fostamatinib) | O2 [extracellular space] + R788 (Fostamatinib) [extracellular space] -> CO2 [extracellular space] + H+ [cytosol] + phosphate [cytosol] + R406 [extracellular space] | several | - | 904320.3.1155.peg | -
CAP_NR: Chloramphenicol Microbiota nitroreduction | Chloramphenicol + H+ + NADPH <-> H2O + NADP+ + Nitrosochloramphenicol | cytosol | - | 904320.3.193.peg or 904320.3.88.peg | -
CZP_NR: Clonazepam Microbiota nitroreduction | Clonazepam + 3 H+ + 3 NADPH <-> 7-Aminoclonazepam + 2 H2O + 3 NADP+ | cytosol | - | 904320.3.193.peg or 904320.3.88.peg | -
DFDCYTDD: Cytidine Deaminase (Gemcitabine) | Gemcitabine + H2O + H+ -> 2,2-Difluorodeoxyuridine + Ammonium | cytosol | - | 904320.3.1973.peg | -
ISNZDAe: 5-aminosalicylic acid acetylation | Acetyl-CoA [cytosol] + Isoniazid [extracellular space] <-> N-Acetylisoniazid [extracellular space] + CoA [cytosol] | several | - | 904320.3.520_49.peg | -
NZP_NR: Nitrazepam Microbiota nitroreduction | 3 H+ + 3 NADPH + Nitrazepam, Benzalin, Neozepam <-> 7-Amino Nitrozepam + 2 H2O + 3 NADP+ | cytosol | - | 904320.3.193.peg or 904320.3.88.peg | -